Path2Models BMID000000142302: Pentose and glucuronate interconversions
Organism: Mycoplasma cynos (strain C142)
3 reactions and 4 genes.
The model assigns no subsystems; reactions are grouped by the KEGG pathway of their KEGG reaction, so a group may be only a fragment of its pathway. Arrows are two-way because the pipeline did not curate directions.

- D-xylulose 5-phosphate(2-) <=> D-ribulose 5-phosphate(2-) in the intracellular. D-Ribulose-5-phosphate 3-epimerase (EC 5.1.3.1), encoded by MCYN_RS00915 [MCYN_0202] or MCYN_RS01265 [MCYN_0271]. KEGG R01529.
- H(+) + 3-dehydro-L-gulonate 6-phosphate <=> L-xylulose 5-phosphate(2-) + CO(2) in the intracellular. 3-dehydro-L-gulonate-6-phosphate carboxy-lyase (EC 4.1.1.85), encoded by MCYN_RS01095 [MCYN_0233]. KEGG R07125.
- L-xylulose 5-phosphate(2-) <=> L-ribulose 5-phosphate(2-) in the intracellular. L-ribulose-5-phosphate 3-epimerase (EC 5.-.-.-, 5.1.3.1, 5.1.3.22), encoded by MCYN_RS01090 [MCYN_0232]. KEGG R03244.